Model Exported from COBRA Toolbox (emilpaulitz/PCM): MetaCyc:pyrimidine deoxyribonucleotide phosphorylation
Organism: an organism or community that the file does not name
13 reactions and 3 genes.

reaction | equation | compartment | EC | gene rule | PMID
ATP:dTDP phosphotransferase | Adenosine 5-triphosphate + H+, proton + dTDP + 0.0486281 prot_O49203 -> Adenosine 5-diphosphate + dTTP | chloroplast | 2.7.4.6 | At4g11010 | -
ATP:dTDP phosphotransferase (reversible) | Adenosine 5-diphosphate + dTTP + 0.00342846 prot_O49203 -> Adenosine 5-triphosphate + H+, proton + dTDP | chloroplast | 2.7.4.6 | At4g11010 | -
ATP:dTDP phosphotransferase | Adenosine 5-triphosphate + H+, proton + dTDP + 0.0487018 prot_Q8LAH8 -> Adenosine 5-diphosphate + dTTP | chloroplast | 2.7.4.6 | At4g23900 | -
ATP:dTDP phosphotransferase (reversible) | Adenosine 5-diphosphate + dTTP + 0.00343365 prot_Q8LAH8 -> Adenosine 5-triphosphate + H+, proton + dTDP | chloroplast | 2.7.4.6 | At4g23900 | -
ATP:dTDP phosphotransferase | Adenosine 5-triphosphate + H+, proton + dTDP + 0.0482804 prot_O64903 -> Adenosine 5-diphosphate + dTTP | chloroplast | 2.7.4.6 | At5g63310 | -
ATP:dTDP phosphotransferase (reversible) | Adenosine 5-diphosphate + dTTP + 0.00340394 prot_O64903 -> Adenosine 5-triphosphate + H+, proton + dTDP | chloroplast | 2.7.4.6 | At5g63310 | -
ATP:dTMP phosphotransferase | Adenosine 5-triphosphate + H+, proton + dTMP + 0.448643 prot_standard -> Adenosine 5-diphosphate + dTDP | chloroplast | 2.7.4.12, 2.7.4.9 | - | -
ATP:dCDP phosphotransferase (reversible) | Adenosine 5-diphosphate + dCTP + 0.00342846 prot_O49203 -> Adenosine 5-triphosphate + H+, proton + dCDP | chloroplast | 2.7.4.6 | At4g11010 | -
ATP:dCDP phosphotransferase | Adenosine 5-triphosphate + H+, proton + dCDP + 0.0674371 prot_O49203 -> Adenosine 5-diphosphate + dCTP | chloroplast | 2.7.4.6 | At4g11010 | -
ATP:dCDP phosphotransferase (reversible) | Adenosine 5-diphosphate + dCTP + 0.00343365 prot_Q8LAH8 -> Adenosine 5-triphosphate + H+, proton + dCDP | chloroplast | 2.7.4.6 | At4g23900 | -
ATP:dCDP phosphotransferase | Adenosine 5-triphosphate + H+, proton + dCDP + 0.0675393 prot_Q8LAH8 -> Adenosine 5-diphosphate + dCTP | chloroplast | 2.7.4.6 | At4g23900 | -
ATP:dCDP phosphotransferase (reversible) | Adenosine 5-diphosphate + dCTP + 0.00340394 prot_O64903 -> Adenosine 5-triphosphate + H+, proton + dCDP | chloroplast | 2.7.4.6 | At5g63310 | -
ATP:dCDP phosphotransferase | Adenosine 5-triphosphate + H+, proton + dCDP + 0.0669549 prot_O64903 -> Adenosine 5-diphosphate + dCTP | chloroplast | 2.7.4.6 | At5g63310 | -

Genes: At4g11010, At4g23900, At5g63310